1280940.3 (emmamglass/PATHGENN): Valine, leucine and isoleucine degradation
Organism: Mycoplasmoides pneumoniae M2592
3 reactions and 1 gene.
The model file names no subsystems; reactions are grouped by the subsystem or pathway that their identifiers have in BiGG, VMH, KEGG or MetaCyc, so a group may be only a fragment of its pathway.
Gene identifiers with a prefix, such as dex:HWD60_13890, appear to be sequence matches in KEGG and can belong to other species.

1. (S)-3-Hydroxyisobutyryl-CoA hydro-lyase (rxn02949_c), EC 4.2.1.17
   Methacrylyl-CoA + H2O <=> (S)-3-Hydroxyisobutyryl-CoA  (cytosol)
   Genes: dex:HWD60_13890

2. Enoyl-Coa Hydratase, 3-Hydroxyisovaleryl-Coa Forming (rxn35541_c), EC 4.2.1.17
   Dimethylacryloyl-CoA + H2O <=> 3-Hydroxyisovaleryl-CoA  (cytosol)
   Genes: dex:HWD60_13890

3. Unsaturated Acyl-Coa Hydratase (rxn37861_c), EC 4.2.1.17
   2-methyl-3-hydroxy-butyryl-CoA <=> Tiglyl-CoA + H2O  (cytosol)
   Genes: dex:HWD60_13890